SRR9222322.asm1 (Gibbons-Lab/2021_microbiome_course_data): genome-scale metabolic model of an organism or community that the file does not name
File SRR9222322.asm1.xml.gz in the GitHub repository Gibbons-Lab/2021_microbiome_course_data.
Description: This model was built with CarveMe version 1.5.1

The model has 2146 reactions, 1286 metabolites and 741 genes. Metabolites by compartment: cytosol 871, extracellular space 228, periplasm 187.
The model file names no subsystems; reactions are grouped by the subsystem or pathway that their identifiers have in BiGG, VMH, KEGG or MetaCyc, so a group may be only a fragment of its pathway.

Subsystems (reactions, genes):
- Exchange and demand reactions: 226, 0
- Transport: 152, 145
- Transport, Inner Membrane: 137, 104
- Cofactor and Prosthetic Group Biosynthesis: 112, 88
- Nucleotide Salvage Pathway: 111, 65
- Alternate Carbon Metabolism: 106, 101
- Glycerophospholipid metabolism: 99, 18
- Transport, Outer Membrane Porin: 64, 2
- Membrane Lipid Metabolism: 49, 15
- Amino Acid Metabolism: 46, 26
- Reactions with no subsystem: 44, 27
- Inorganic Ion Transport and Metabolism: 44, 50
- Nucleotide Metabolism: 40, 14
- Transport, extracellular: 36, 34
- Arginine and proline metabolism: 34, 22
- Glycolysis / Gluconeogenesis: 32, 44
- Cell Envelope Biosynthesis: 30, 27
- Purine and Pyrimidine Biosynthesis: 28, 28
- Methionine Metabolism: 26, 19
- PHAs Metabolism: 25, 1
- Tyrosine, Tryptophan, and Phenylalanine Metabolism: 24, 32
- Fatty Acid Metabolism: 23, 6
- Valine, leucine, and isoleucine metabolism: 22, 22
- Pyrimidine metabolism: 21, 8
- Murein Recycling: 18, 21
- Cofactor and Prosthetic Group Metabolism: 18, 21
- Cysteine Metabolism: 17, 21
- Pyruvate metabolism: 17, 22
- Transport, Outer Membrane: 15, 1
- Butanoate metabolism: 15, 11
- Pentose phosphate pathway: 15, 20
- Histidine metabolism: 14, 14
- Glycine and Serine Metabolism: 13, 15
- Citric Acid Cycle: 13, 17
- Threonine and Lysine Metabolism: 13, 14
- Nucleotides and nucleic acids: 12, 5
- Murein Biosynthesis: 12, 7
- Purine metabolism: 12, 6
- ATP-driven transport: 12, 20
- Oxidative Phosphorylation: 12, 19
- Starch and sucrose metabolism: 12, 13
- Carbohydrates and related molecules: 12, 9
- Lipids: 11, 9
- Nitrogen metabolism: 11, 9
- Amino acids and related molecules: 11, 9
- Folate Metabolism: 11, 11
- Carbohydrate Metabolism: 9, 7
- Valine, leucine and isoleucine degradation: 9, 6
- Fructose and mannose metabolism: 8, 8
- Glutamate metabolism: 8, 17
- Metabolite Repair: 8, 2
- Vitamins and Cofactor Biosynthesis: 7, 4
- Alanine and Aspartate Metabolism: 7, 14
- Secondary transporters: 7, 5
- Galactose metabolism: 7, 8
- Mannan Metabolism: 7, 1
- Lipid Metabolism: 7, 5
- Transport, ABC system: 6, 12
- Glycine, serine and threonine metabolism: 6, 5
- Polyprenyl Metabolism: 6, 3
- Central Metabolism: 5, 5
- Methylglyoxal Metabolism: 5, 7
- Fatty Acid Degradation: 5, 2
- Nucleotides: 5, 5
- Aromatic Compound degradation: 5, 1
- Transport of unknown mechanism: 5, 0
- Pyrimidine catabolism: 5, 3
- Xylan Metabolism: 5, 3
- Anaplerotic Reactions: 5, 4
- NAD Metabolism: 5, 4
- Energy Production and Conversion: 4, 3
- Selenoamino acid metabolism: 4, 5
- Lysine biosynthesis: 4, 3
- Phenylalanine, tyrosine and tryptophan biosynthesis: 4, 5
- Redox Metabolism: 4, 4
- Glyoxylate and dicarboxylate metabolism: 4, 8
- Terpenoid backbone biosynthesis: 4, 2
- Fatty acid synthesis: 4, 8
- Iron uptake and metabolism: 4, 2
- PEP-dependent transporter: 4, 7
- Cell Wall/Membrane/Envelope Metabolism: 4, 5
- Amino acid metabolism: Valine, Leucine and Isoleucine biosynthesis: 3, 3
- Riboflavin metabolism: 3, 4
- Coenzymes and prosthetic groups: 3, 3
- Purine metabolism (De novo): 3, 3
- Vitamin B12 and protoheme metabolism: 3, 1
- Nicotinate and nicotinamide metabolism: 3, 2
- Alternate Carbon and Nitrogen source, D Amino acids Metabolism: 3, 1
- Alternate Carbon and Nitrogen source, Amines and Polyamines Metabolism: 3, 2
- Transport, solvent extrusion: 3, 2
- Oxidoreduction of electron transfer metabolites: 3, 2
- Inositol phosphate metabolism: 3, 1
- Pantothenate and CoA biosynthesis: 2, 2
- Alternate Carbon, Ascorbate and Aldarate Metabolism: 2, 1
- Alanine, aspartate and glutamate metabolism: 2, 1
- Thiamine metabolism: 2, 2
- Arabinogalactan biosynthesis: 2, 1
- Stickland Reaction: 2, 1
- beta-Alanine metabolism: 2, 2
- Sulfur metabolism: 2, 1
- Glyoxylate Metabolism: 2, 1
- Phenylacetyl-CoA pathway: 2, 2
- Glucan Metabolism: 2, 2
- Glutathione metabolism: 2, 1
- Propanoate metabolism: 2, 1
- Channel-type facilitator: 2, 3
- Biomass and maintenance functions: 2, 2
- TCA cycle: 2, 5
- Inorganic polyphosphates metabolism: 2, 1
- Aminosugar metabolism: 2, 3
- 1 2 Propanediol Catabolism: 1, 0
- Alternate Carbon: 1, 1
- Benzoate degradation: 1, 1
- Urea cycle and metabolism of amino groups: 1, 0
- PHB byosynthesis: 1, 1
- Pentose and glucuronate interconversions: 1, 1
- Aminosugars metabolism: 1, 1
- Alternate Carbon, Butanediol Metabolism: 1, 2
- Vitamins & Cofactor Biosynthesis: 1, 1
- Amino acid metabolism: Cysteine and Methionine metabolism: 1, 1
- IMP Biosynthesis: 1, 1
- Glycerolipid metabolism: 1, 4
- Ubiquinone Biosynthesis: 1, 0
- Cofactor and Prosthetic Group Biosynthesis, Pantothenate and CoA Biosynthesis: 1, 1
- Alternate Carbon and Nitrogen source, Dipeptide Metabolism: 1, 1
- Cell Envelope Biosynthesis, Cellulose Metabolism: 1, 1
- Alternate Carbon and Nitrogen source, Nucleotide Metabolism: 1, 0
- ROS Detoxification: 1, 1
- Cellulose Metabolism: 1, 1
- Other Amino Acid Metabolism: 1, 2
- Other function: 1, 1
- Carbon metabolism: 1, 0
- Membrane bioenergetics: 1, 2
- Alternate Carbon and Nitrogen source, Ectoine Metabolism: 1, 1
- Folate biosynthesis: 1, 0
- Methionine Salvage: 1, 0
- Energy Metabolism: 1, 2
- Methane metabolism: 1, 2
- One carbon pool by folate: 1, 1
- Cholesterol metabolism: 1, 2
- Nitrite metabolism: 1, 2
- Sulfite metabolism: 1, 0
- Fatty acid elongation: 1, 6
- Laminarine Metabolism: 1, 2
- Lysine metabolism: 1, 1
- Cofactor and Prosthetic Group Biosynthesis, Terpenoid backbone biosynthesis: 1, 1
- Cofactor biosynthesis: Folate biosynthesis: 1, 1
- Other: 1, 0
- NO3 transport: 1, 0
- Photorespiration/Glyoxylate Degredation: 1, 0
- Porphyrin and chlorophyll metabolism: 1, 1
- Glycolysis: 1, 1
- Gluconeogenesis: 1, 0
- Aromatic Compounds Degradation, Phenylacetyl CoA Catabolom: 1, 0
- Phenylalanine metabolism: 1, 0
- Calvin cycle/Pentose phosphate pathway: 1, 1
- CoA Biosynthesis: 1, 1
- Translation: 1, 1
- Vitamin B6 metabolism: 1, 1
- Raffinose Metabolism: 1, 1
- Thiamin Biosynthesis: 1, 1
- Tryptophan metabolism: 1, 2
- Amino sugar and nucleotide sugar metabolism: 1, 1
- Peptidoglycan Metabolism: 1, 0

Biomass reaction Biomass reaction: 0.000223 10-Formyltetrahydrofolate + 0.513689 L-Alanine + 0.000223 S-Adenosyl-L-methionine + 0.295792 L-Arginine + 0.241055 L-Asparagine + 0.241055 L-Aspartate + 54.1248 ATP + 0.005205 Calcium + 0.005205 Chloride + 0.000576 Coenzyme A + 0.0001 Co2+ + 0.133508 CTP + 0.000709 Copper + 0.09158 L-Cysteine + 0.026166 DATP + 0.027017 DCTP + 0.027017 DGTP + 0.026166 DTTP + 0.000223 Flavin adenine dinucleotide oxidized + 0.006715 Fe2+ + 0.007808 Iron (Fe3+) + 0.26316 L-Glutamine + 0.26316 L-Glutamate + 0.612638 Glycine + 0.215096 GTP + 48.6015 H2O + 0.094738 L-Histidine + 0.290529 L-Isoleucine + 0.195193 Potassium + 0.450531 L-Leucine + 0.343161 L-Lysine + 0.153686 L-Methionine + 0.008675 Magnesium + 0.000223 5,10-Methylenetetrahydrofolate + 0.000691 Manganese + 0.0001 Menaquinol 8 + 0.001831 Nicotinamide adenine dinucleotide + 0.000447 Nicotinamide adenine dinucleotide phosphate + 0.185265 L-Phenylalanine + 0.221055 L-Proline + 0.000223 Pyridoxal 5'-phosphate + 0.000223 Riboflavin C17H20N4O6 + 0.215792 L-Serine + 0.004338 Sulfate + 0.000223 5,6,7,8-Tetrahydrofolate + 0.000223 Thiamine diphosphate + 0.253687 L-Threonine + 0.056843 L-Tryptophan + 0.137896 L-Tyrosine + 0.1 Undecaprenyl-diphospho-N-acetylmuramoyl-(N-acetylglucosamine)-L-ala-D-glu-meso-2,6-diaminopimeloyl-D-ala-D-ala + 0.144104 UTP + 0.423162 L-Valine + 0.000341 Zinc => 53.95 ADP + 53.95 H+ + 53.9457 Phosphate + 0.773903 Diphosphate